One subsystem of AGORA2 Salmonella enterica subsp enterica serovar Enteritidis str 639672 46, a genome-scale metabolic model of Salmonella enterica subsp enterica serovar Enteritidis str 639672 46, version 2.01: 3 reactions and 7 genes.

1. Superoxide Dismutase, EC 1.15.1.1
   2 H+ + 2 superoxide -> Hydrogen peroxide + O2  (cytosol)
   Genes: SEEE7246_RS26465 or SEEE7246_RS35640 or (SEEE7246_RS31415 or SEEE7246_RS35600)
   KEGG R00275; MetaNetX MNXR104498

2. hydrogen peroxide reductase (thioredoxin), EC 1.11.1.7
   Hydrogen peroxide + Reduced thioredoxin -> 2 H2O + Oxidized thioredoxin  (cytosol)
   Genes: SEEE7246_RS24475
   MetaNetX MNXR84323

3. Hydrogen-Peroxide:Hydrogen-Peroxide Oxidoreductase Ec:1.11.1.6
   2 Hydrogen peroxide -> 2 H2O + O2  (cytosol)
   Genes: SEEE7246_RS36180 or SEEE7246_RS26200
   MetaNetX MNXR1045

Subsystem: ROS detoxification